One subsystem of Bradyrhizobium japonicum USDA 110 SEED model (ModelSEED/ProjectNotebooks), a genome-scale metabolic model of Bradyrhizobium diazoefficiens USDA 110: 3 reactions and 3 genes.

1. L-Arginine carboxy-lyase, EC 4.1.1.19
   L-Arginine + H+ → CO2 + Agmatine  (cytosol)
   Genes: peg.7759

2. L-Ornithine carboxy-lyase, EC 4.1.1.17
   Ornithine + H+ → CO2 + Putrescine  (cytosol)
   Genes: peg.3177 or peg.7759

3. Methylthioadenosine methylthioribohydrolase, EC 3.2.2.9
   H2O + 5-Methylthioadenosine ⇌ Adenine + 5-Methylthio-D-ribose  (cytosol)
   Genes: peg.3005

Genes: peg.7759, peg.3177, peg.3005

Subsystem: Polyamine Metabolism